Demand in an organism or community that the file does not name
Subsystem of pairedModel_1A01_Kbase.sbml_I3M17_Kbase (ashi198/FBA_analysis), a genome-scale metabolic model of an organism or community that the file does not name. It holds 2 reactions.
The model file names no subsystems; reactions are grouped by the subsystem or pathway that their identifiers have in BiGG, VMH, KEGG or MetaCyc, so a group may be only a fragment of its pathway.

Boundary reactions, cytosol_0, leaves the system: Biomass; Biomass.